Methylglyoxal Metabolism in an organism or community that the file does not name
Subsystem of NT5037 (franciscozorrilla/melanie_screen_GEMs), a genome-scale metabolic model of an organism or community that the file does not name. It holds 4 reactions and 6 genes.
The model file names no subsystems; reactions are grouped by the subsystem or pathway that their identifiers have in BiGG, VMH, KEGG or MetaCyc, so a group may be only a fragment of its pathway.

- Dihydroxyacetone phosphate => Methylglyoxal + Phosphate in the cytosol. Methylglyoxal synthase (EC 4.2.3.3), encoded by NC_014376_1_2017 or NC_014376_1_3800 (can also be spontaneous).
- H+ + Methylglyoxal + NADPH => Acetol + NADP+ in the cytosol. Aldose reductase (methylglyoxal) (EC 1.1.1.-), encoded by NC_014376_1_229.
- Reduced glutathione + Methylglyoxal => (R)-S-Lactoylglutathione in the cytosol. Lactoylglutathione lyase (EC 4.4.1.5), encoded by NC_014376_1_2093.
- H2O + (R)-S-Lactoylglutathione => Reduced glutathione + H+ + D-Lactate in the cytosol. Hydroxyacylglutathione hydrolase (EC 3.1.2.6), encoded by NC_014376_1_3551 or NC_014376_1_3884.